One subsystem of 2702.299 (emmamglass/Gardnerella-Interactions), a genome-scale metabolic model of Gardnerella vaginalis: 3 reactions and 4 genes.
The model file names no subsystems; reactions are grouped by the subsystem or pathway that their identifiers have in BiGG, VMH, KEGG or MetaCyc, so a group may be only a fragment of its pathway.
Identifiers like oen:DSM07_08195 are KEGG genes, often of other species, which seem to stand in for this genome's matching genes.

1. PYRIDOXINE-4-DEHYDROGENASE-RXN, EC 1.1.1.65
   Pyridoxol + NADP <-> Pyridoxal + NADPH + H+  (cytosol)
   Genes: oen:DSM07_08195 or bur:Bcep18194_B2855 or hae:halTADL_0521

2. ATP:pyridoxal 5'-phosphotransferase, EC 2.7.1.35
   ATP + Pyridoxal <-> Pyridoxal phosphate + ADP + H+  (cytosol)

3. O-Phospho-4-hydroxy-L-threonine phospho-lyase (adding water), EC 4.2.3.1
   4-(Phosphonooxy)-threonine + H2O -> 4-Hydroxy-L-threonine + Phosphate  (cytosol)
   Genes: lcr:LCRIS_01233

Genes: oen:DSM07_08195, bur:Bcep18194_B2855, hae:halTADL_0521, lcr:LCRIS_01233

Subsystem: Vitamin B6 metabolism